Organism: Bos taurus
Category: Metabolite Pathway / Metabolic
Propagated by homology from SMP0032104

Summary
A triglyceride (TG, triacylglycerol, TAG, or triacylglyceride) is an ester derived from glycerol and three fatty acids. Triglycerides are the main constituents of body fat in humans and other animals, as well as vegetable fat. They are also present in the blood to enable the bidirectional transference of adipose fat and blood glucose from the liver, and are a major component of human skin oils. (Wikipedia) De novo biosynthesis of triglycerides is also known as the phosphatidic acid pathway, and it is mainly associated with the liver and adipose tissue. All membrane-localized enzymes are coloured dark green in the image. First, dihydroxyacetone phosphate (or glycerone phosphate) from glycolysis is used by the cytosolic enzyme glycerol-3-phosphate dehydrogenase [NAD(+)] to synthesize sn-glycerol 3-phosphate. Second, the mitochondrial outer membrane enzyme glycerol-3-phosphate acyltransferase esterifies an acyl-group to the sn-1 position of sn-glycerol 3-phosphate to form 1-acyl-sn-glycerol 3-phosphate (lysophosphatidic acid or LPA). The next three steps are localized to the endoplasmic reticulum membrane. The enzyme 1-acyl-sn-glycerol-3-phosphate acyltransferase converts LPA into phosphatidic acid (1,2-diacyl-sn-glycerol 3-phosphate) by esterifying an acyl-group to the sn-2 position of the glycerol backbone. Next, magnesium-dependent phosphatidate phosphatase catalyzes the conversion of phosphatidic acid into diacylglycerol. Last, the enzyme diacylglycerol O-acyltransferase synthesizes triacylglycerol from diacylglycerol and a fatty acyl-CoA.

References
PMID 16305752, PMID 16276094, PMID 11860120, PMID 19393038, PMID 11827942, PMID 12077321

Pathway: De Novo Triacylglycerol Biosynthesis TG(10:0/i-13:0/a-15:0) (SMP0158852)